One subsystem of Path2Models BMID000000141321, a genome-scale metabolic model of Rhodospirillum rubrum (strain ATCC 11170 / NCIB 8255): 13 reactions and 18 genes.
The model assigns no subsystems; reactions are grouped by the KEGG pathway of their KEGG reaction, so a group may be only a fragment of its pathway. Arrows are two-way because the pipeline did not curate directions.

reaction | equation | compartment | EC | gene rule | PMID
ATP:FMN adenylyltransferase | H(+) + ATP + flavin mononucleotide <=> diphosphate(3-) + FAD | intracellular | 2.7.7.2 | Rru_A2965 or MetaCyc_GCN1_3018_MONOMER | -
GTP 7,8-8,9-dihydrolase (diphosphate-forming) | 3 H2O + GTP <=> 2 H(+) + diphosphate(3-) + formate + 2,5-diamino-4-hydroxy-6-(5-phosphonatoribosylamino)pyrimidine(3-) | intracellular | 3.5.4.25 | Rru_A1823 or Rru_A3637 or MetaCyc_GCN1_532_MONOMER or MetaCyc_GCN1_2861_MONOMER or MetaCyc_GCN1_1855_MONOMER or MetaCyc_GCN1_3701_MONOMER | -
2,5-Diamino-6-hydroxy-4-(5-phosphoribosylamino)-pyrimidine 2-aminohydrolase | H(+) + H2O + 2,5-diamino-4-hydroxy-6-(5-phosphonatoribosylamino)pyrimidine(3-) <=> NH4(+) + 5-amino-6-(5-phospho-D-ribosylamino)uracil | intracellular | 3.5.4.26 | Rru_A1825 or MetaCyc_GCN1_1857_MONOMER | -
5-amino-6-(5-phosphoribitylamino)uracil:NADP+ 1'-oxidoreductase | H(+) + 5-amino-6-(5-phospho-D-ribosylamino)uracil + NADPH <=> 5-amino-6-(5-phospho-D-ribitylamino)uracil + NADP(+) | intracellular | 1.1.1.193 | Rru_A1825 or MetaCyc_GCN1_1857_MONOMER | -
R07280 | 5-amino-6-(D-ribitylamino)uracil + phosphate <=> 5-amino-6-(5-phospho-D-ribitylamino)uracil + H2O | intracellular | 3.1.3.- | - | -
FMNH2:NADP+ oxidoreductase | 2 H(+) + flavin mononucleotide + NADPH <=> FMNH2 + NADP(+) | intracellular | 1.5.1.-, 1.5.1.29, 1.5.1.38, 1.5.1.39 | MetaCyc_GCN1_3137_MONOMER | -
R09083 | 5,6-dimethylbenzimidazole + H2O + D-erythrose 4-phosphate(2-) <=> FMNH2 + dioxygen | intracellular | 1.14.99.40 | Rru_A3536 | -
D-ribulose 5-phosphate formate-lyase (L-3,4-dihydroxybutan-2-one 4-phosphate-forming) | H(+) + 1-deoxy-L-glycero-tetrulose 4-phosphate + formate <=> D-ribulose 5-phosphate(2-) | intracellular | 4.1.99.12 | Rru_A1823 or Rru_A2197 or MetaCyc_GCN1_2232_MONOMER | -
ATP:riboflavin 5'-phosphotransferase | H(+) + flavin mononucleotide + ADP <=> riboflavin + ATP | intracellular | 2.7.1.26 | Rru_A2965 or MetaCyc_GCN1_3018_MONOMER | -
6,7-Dimethyl-8-(1-D-ribityl)lumazine:6,7-dimethyl-8-(1-D-ribityl)lumazine 2,3-butanediyltransferase | H(+) + riboflavin + 5-amino-6-(D-ribitylamino)uracil <=> H(+) + 2 6,7-dimethyl-8-(1-D-ribityl)lumazine | intracellular | 2.5.1.9 | Rru_A1824 or MetaCyc_GCN1_1854_MONOMER or MetaCyc_GCN1_1856_MONOMER | -
5-amino-6-(D-ribitylamino)uracil butanedionetransferase | H(+) + 6,7-dimethyl-8-(1-D-ribityl)lumazine + 2 H2O + phosphate <=> H(+) + 1-deoxy-L-glycero-tetrulose 4-phosphate + 5-amino-6-(D-ribitylamino)uracil | intracellular | 2.5.1.78, 2.5.1.9 | Rru_A1822 or MetaCyc_GCN1_1854_MONOMER | -
CTP:riboflavin 5'-phosphotransferase | H(+) + CDP + flavin mononucleotide <=> riboflavin + CTP(3-) | intracellular | 2.7.1.161 | Rru_A2965 | -
GTP 8,9-hydrolase (phosphate-forming) | 3 H2O + GTP <=> 2 H(+) + 2-amino-5-formylamino-6-(1-D-ribosylamino)pyrimidin-4(3H)-one 5'-phosphate + 2 phosphate | intracellular | 3.5.4.29 | MetaCyc_GCN1_532_MONOMER or MetaCyc_GCN1_2861_MONOMER | -

Subsystem: Riboflavin metabolism